A KEGG organism pathway
Organism: Haloarcula sp. CBA1115 (Prokaryotes > Archaea > Methanobacteriota > Haloarcula)
Genes are placed on KEGG's reference pathway by orthology. The organism may not use every step.

[Reactions]
* 5-Amino-6-(1-D-ribitylamino)uracil + L-3,4-Dihydroxybutan-2-one 4-phosphate => 6,7-Dimethyl-8-(D-ribityl)lumazine. 5-Amino-6-(1-D-ribitylamino)uracil + L-3,4-Dihydroxybutan-2-one 4-phosphate <=> 6,7-Dimethyl-8-(D-ribityl)lumazine + 2 H2O + Orthophosphate (R04457, EC 2.5.1.78). Catalysed by 6,7-dimethyl-8-ribityllumazine synthase: SG26_02565.
* 6,7-Dimethyl-8-(D-ribityl)lumazine => Riboflavin. 2 6,7-Dimethyl-8-(D-ribityl)lumazine <=> Riboflavin + 5-Amino-6-(1-D-ribitylamino)uracil (R00066, EC 2.5.1.9). Catalysed by riboflavin synthase: SG26_06525.
* FMN => FAD. ATP + FMN <=> Diphosphate + FAD (R00161, EC 2.7.7.2). Catalysed by FAD synthetase: SG26_02580.
* 2,5-Diamino-6-(5-phospho-D-ribosylamino)pyrimidin-4(3H)-one => 2,5-Diamino-6-(5-phospho-D-ribitylamino)pyrimidin-4(3H)-one. 2,5-Diamino-6-(5-phospho-D-ribosylamino)pyrimidin-4(3H)-one + NADH + H+ <=> 2,5-Diamino-6-(5-phospho-D-ribitylamino)pyrimidin-4(3H)-one + NAD+ (R09375, EC 1.1.1.302). Catalysed by 2,5-diamino-6-(ribosylamino)-4(3H)-pyrimidinone 5'-phosphate reductase: SG26_16600.
* 2,5-Diamino-6-(5-phospho-D-ribosylamino)pyrimidin-4(3H)-one => 2,5-Diamino-6-(5-phospho-D-ribitylamino)pyrimidin-4(3H)-one. 2,5-Diamino-6-(5-phospho-D-ribosylamino)pyrimidin-4(3H)-one + NADPH + H+ <=> 2,5-Diamino-6-(5-phospho-D-ribitylamino)pyrimidin-4(3H)-one + NADP+ (R09376, EC 1.1.1.302). Catalysed by 2,5-diamino-6-(ribosylamino)-4(3H)-pyrimidinone 5'-phosphate reductase: SG26_16600.
* GTP => 2-Amino-5-formylamino-6-(5-phospho-D-ribosylamino)pyrimidin-4(3H)-one. GTP + 3 H2O <=> 2-Amino-5-formylamino-6-(5-phospho-D-ribosylamino)pyrimidin-4(3H)-one + 2 Orthophosphate (R07306, EC 3.5.4.29). Catalysed by GTP cyclohydrolase IIa: SG26_12185.
* Riboflavin => FMN. CTP + Riboflavin <=> CDP + FMN (R08574, EC 2.7.1.161). Catalysed by riboflavin kinase, archaea type: SG26_09545.
* Reduced FMN => Dimethylbenzimidazole. Reduced FMN + Oxygen <=> Dimethylbenzimidazole + D-Erythrose 4-phosphate + H2O (R09083, EC 1.13.11.79). Catalysed by 5,6-dimethylbenzimidazole synthase: SG26_13325.
* Dimethylallyl diphosphate => Dimethylallyl phosphate. Dimethylallyl diphosphate + H2O <=> Dimethylallyl phosphate + Orthophosphate (R12896, EC 3.6.1.-). Catalysed by ADP-ribose diphosphatase: SG26_05685, SG26_10385.

The pathway described above: Riboflavin metabolism - Haloarcula sp. CBA1115
KEGG pathway hab00740
Class: Metabolism > Metabolism of cofactors and vitamins
